Stanieria-Cyanosphaera (paromita98/RECONSTRUCTION-OF-GENOME-SCALE-METABOLIC-MODEL): PWY-6151-GS
Organism: Stanieria cyanosphaera
4 reactions and 2 genes.

1. 5-Methyltetrahydropteroyltri-L-glutamate:L-homocysteine S-methyltransferase, EC 2.1.1.14
   Homocysteine + 5-Methyltetrahydropteroyltri-L-glutamate -> L-Methionine + Tetrahydropteroyltri-L-glutamate  (cytosol)
   KEGG R04405; MetaNetX MNXR101555

2. ATP:L-methionine S-adenosyltransferase, EC 2.5.1.6, 2.4.2.13
   H2O + ATP + L-Methionine -> PPi + Phosphate + H+ + S-Adenosyl-L-methionine  (cytosol)
   Genes: NC_019748_1_4491422_4490196
   KEGG R00177; MetaNetX MNXR101407

3. 5-methyltetrahydropteroyltri-L-glutamate:L-selenohomocysteine Se-methyltransferase, EC 2.1.1.13
   5-Methyltetrahydropteroyltri-L-glutamate + Selenohomocysteine <-> Tetrahydropteroyltri-L-glutamate + Selenomethionine  (cytosol)
   Genes: NC_019748_1_4887975_4891514

4. ATP:L-selenomethione S-adenosyltransferase, EC 2.5.1.6, 2.4.2.13
   H2O + ATP + Selenomethionine -> PPi + Phosphate + H+ + Se-Adenosylselenomethionine  (cytosol)
   Genes: NC_019748_1_4491422_4490196
   KEGG R04771; MetaNetX MNXR104321

Genes: NC_019748_1_4491422_4490196, NC_019748_1_4887975_4891514